Cardiolipin Biosynthesis CL(22:5(4Z,7Z,10Z,13Z,16Z)/20:5(5Z,8Z,11Z,14Z,17Z)/20:4(5Z,8Z,11Z,14Z)/16:0) (PW254151)

Organism: Homo sapiens
Category: Metabolic

Summary
Cardiolipin (CL) is an important component of the inner mitochondrial membrane where it constitutes about 20% of the total lipid composition. It is essential for the optimal function of numerous enzymes that are involved in mitochondrial energy metabolism (Wikipedia). Cardiolipin biosynthesis occurs mainly in the mitochondria, but there also exists an alternative synthesis route for CDP-diacylglycerol that takes place in the endoplasmic reticulum. This second route may supplement this pathway. All membrane-localized enzymes are coloured dark green in the image. First, dihydroxyacetone phosphate (or glycerone phosphate) from glycolysis is used by the cytosolic enzyme glycerol-3-phosphate dehydrogenase [NAD(+)] to synthesize sn-glycerol 3-phosphate. Second, the mitochondrial outer membrane enzyme glycerol-3-phosphate acyltransferase esterifies an acyl-group to the sn-1 position of sn-glycerol 3-phosphate to form 1-acyl-sn-glycerol 3-phosphate (lysophosphatidic acid or LPA). Third, the enzyme 1-acyl-sn-glycerol-3-phosphate acyltransferase converts LPA into phosphatidic acid (PA or 1,2-diacyl-sn-glycerol 3-phosphate) by esterifying an acyl-group to the sn-2 position of the glycerol backbone. PA is then transferred to the inner mitochondrial membrane to continue cardiolipin synthesis. Fourth, magnesium-dependent phosphatidate cytidylyltransferase catalyzes the conversion of PA into CDP-diacylglycerol. Fifth, CDP-diacylglycerol--glycerol-3-phosphate 3-phosphatidyltransferase synthesizes phosphatidylglycerophosphate (PGP). Sixth, phosphatidylglycerophosphatase and protein-tyrosine phosphatase dephosphorylates PGP to form phosphatidylglycerol (PG). Last, cardiolipin synthase catalyzes the synthesis of cardiolipin by transferring a phosphatidyl group from a second CDP-diacylglycerol to PG. It requires a divalent metal cation cofactor.

Proteins
Glycerol-3-phosphate dehydrogenase [NAD(+)], cytoplasmic (GPD1, P21695); 1-Acyl-sn-glycerol-3-phosphate acyltransferase epsilon (AGPAT5, Q9NUQ2); Phosphatidate cytidylyltransferase 2 (CDS2, O95674); CDP-diacylglycerol--glycerol-3-phosphate 3-phosphatidyltransferase, mitochondrial (PGS1, Q32NB8); Phosphatidylglycerophosphatase and protein-tyrosine phosphatase 1 (PTPMT1, Q8WUK0); Cardiolipin synthase (CRLS1, Q9UJA2); Glycerol-3-phosphate acyltransferase

Genes in the diagram
GPAM

Metabolites
CDP-DG(20:4(5Z,8Z,11Z,14Z)/16:0); Coenzyme A; Cytidine monophosphate; Cytidine triphosphate; Dihydroxyacetone phosphate; Eicosapentaenoyl-CoA; Glycerol 3-phosphate; Hydrogen Ion; LysoPA(22:5(4Z,7Z,10Z,13Z,16Z)/0:0); NAD; NADH; Osbondoyl-CoA; PA(22:5(4Z,7Z,10Z,13Z,16Z)/20:5(5Z,8Z,11Z,14Z,17Z)); PG(16:0/16:0); Phosphate; Pyrophosphate; Water

Reactions among these elements
1. Dihydroxyacetone phosphate + NADH => Glycerol 3-phosphate + NAD; catalysed by Glycerol-3-phosphate dehydrogenase [NAD(+)], cytoplasmic (GPD1)
2. Osbondoyl-CoA + Glycerol 3-phosphate => Coenzyme A + LysoPA(22:5(4Z,7Z,10Z,13Z,16Z)/0:0); catalysed by Glycerol-3-phosphate acyltransferase (GPAM)

References
PMID 16678169, PMID 21173190, PMID 22409430, PMID 18238778, PMID 16460752